Base excision repair - Chlamydia pneumoniae LPCoLN
KEGG pathway clp03410
Organism: Chlamydia pneumoniae LPCoLN (Prokaryotes > Bacteria > Chlamydiota > Chlamydia)
Genes are placed on KEGG's reference pathway by orthology. The organism may not use every step.
Only part of this genome's gene assignments is listed here.
Class: Genetic Information Processing > Replication and repair

Genes:
nfo (CPK_ORF00138): endonuclease 4 [K01151; EC 3.1.21.2]
ligA (CPK_ORF00663): DNA ligase, NAD-dependent [K01972; EC 6.5.1.2]
mutY (CPK_ORF00912): A/G-specific adenine glycosylase [K03575; EC 3.2.2.31]
ung (CPK_ORF00179): uracil-DNA glycosylase [K03648; EC 3.2.2.27]
CPK_ORF01021: DNA-3-methyladenine glycosylase [K03652; EC 3.2.2.21]
recJ (CPK_ORF01077): single-stranded-DNA-specific exonuclease RecJ [K07462; EC 3.1.-.-]
CPK_ORF00244: putative enodnuclease III [K10773; EC 3.2.2.-, 4.2.99.18]
